One subsystem of Andres (Talon-Jost/SynCom), a genome-scale metabolic model of an organism or community that the file does not name: 3 reactions and 1 gene.

1. rxn04674, EC 2.1.1.163
   S-Adenosyl-L-methionine + Demethylphylloquinone → H+ + S-Adenosyl-homocysteine + Vitamin K1  (cytosol)
   Genes: gnl_DSMZ_unitig_0_quiver_consensus_505190_504423

2. S-adenosylmethione:2-demthylmenaquinole methyltransferase (menaquinone 8), EC 2.1.1.163
   S-Adenosyl-L-methionine + 2-Demethylmenaquinol 8 → H+ + S-Adenosyl-homocysteine + Menaquinol 8  (cytosol)
   Genes: gnl_DSMZ_unitig_0_quiver_consensus_505190_504423

3. RXN-9220, EC 2.1.1.163
   S-Adenosyl-L-methionine + 2-[(2E,6E,10E,14E,18E)-3,7,11,15,19,23-hexamethyltetracosa-2,6,10,14,18,22-hexaen-1-yl]naphthalene-1,4-diol → H+ + S-Adenosyl-homocysteine + Menaquinol6  (cytosol)
   Genes: gnl_DSMZ_unitig_0_quiver_consensus_505190_504423

Subsystem: menaquinol-4 biosynthesis I